Folate biosynthesis in [Coprobacillus] sp. CAG:698 (metagenomic species pangenome msp_1007)
Subsystem of Gut microbiome atlas model msp_1007, a genome-scale metabolic model of [Coprobacillus] sp. CAG:698 (metagenomic species pangenome msp_1007). It holds 3 reactions.
The model file names no subsystems; reactions are grouped by the subsystem or pathway that their identifiers have in BiGG, VMH, KEGG or MetaCyc, so a group may be only a fragment of its pathway.

- 3 H2O + 7,8-Dihydroneopterin 3'-triphosphate → 3 Phosphate + 3 H+ + Dihydroneopterin in the cytosol. 2-Amino-4-hydroxy-6-(erythro-1,2,3-trihydroxypropyl) (EC 3.1.3.1), no gene assigned.
- Dihydroneopterin ⇌ Glycolaldehyde + 6-hydroxymethyl dihydropterin in the cytosol. 2-Amino-4-hydroxy-6-(D-erythro-1,2,3-trihydroxypropyl)-7,8- (EC 4.1.2.25), no gene assigned.
- H2O + 7,8-Dihydroneopterin 3'-triphosphate → PPi + Dihydroneopterin phosphate in the cytosol. Dihydroneopterin triphosphate pyrophosphatase (EC 3.6.1.-), no gene assigned.